Pathway: Biosynthesis of cofactors - Bipolaris zeicola
KEGG pathway bze01240
Organism: Bipolaris zeicola (Eukaryotes > Fungi > Ascomycetes > Dothideomycetes)
The steps and any description are KEGG's general ones. This genome's genes are matched to them by orthology.
Class: Pathway map

[NAD biosynthesis, tryptophan => quinolinate => NAD (module M00912, complete in this genome)]
(1) L-Tryptophan => L-Formylkynurenine. L-Tryptophan + Oxygen <=> L-Formylkynurenine (R00678, EC 1.13.11.52). Catalysed by indoleamine 2,3-dioxygenase: COCCADRAFT_1250, COCCADRAFT_97046.
(2) L-Formylkynurenine => L-Kynurenine. L-Formylkynurenine + H2O <=> Formate + L-Kynurenine (R01959, EC 3.5.1.9). Catalysed by kynurenine formamidase: COCCADRAFT_40674.
(3) L-Kynurenine => 3-Hydroxy-L-kynurenine. L-Kynurenine + Oxygen + NADPH + H+ <=> 3-Hydroxy-L-kynurenine + NADP+ + H2O (R01960, EC 1.14.13.9). Catalysed by kynurenine 3-monooxygenase: COCCADRAFT_24967.
(4) 3-Hydroxy-L-kynurenine => 3-Hydroxyanthranilate. 3-Hydroxy-L-kynurenine + H2O <=> 3-Hydroxyanthranilate + L-Alanine (R02668, EC 3.7.1.3). Catalysed by kynureninase: COCCADRAFT_84232, COCCADRAFT_98086.
(5) 3-Hydroxyanthranilate => 2-Amino-3-carboxymuconate semialdehyde. 3-Hydroxyanthranilate + Oxygen <=> 2-Amino-3-carboxymuconate semialdehyde (R02665, EC 1.13.11.6). Catalysed by 3-hydroxyanthranilate 3,4-dioxygenase: COCCADRAFT_23599.
(6) 2-Amino-3-carboxymuconate semialdehyde => Quinolinate. Quinolinate + H2O <=> 2-Amino-3-carboxymuconate semialdehyde (R04293). Non-enzymatic.
(7) Quinolinate => Nicotinate D-ribonucleotide. Nicotinate D-ribonucleotide + Diphosphate + CO2 <=> Quinolinate + 5-Phospho-alpha-D-ribose 1-diphosphate (R03348, EC 2.4.2.19). Catalysed by nicotinate-nucleotide pyrophosphorylase (carboxylating): COCCADRAFT_9409.
(8) Nicotinate D-ribonucleotide => Deamino-NAD+. ATP + Nicotinate D-ribonucleotide <=> Diphosphate + Deamino-NAD+ (R03005, EC 2.7.7.1, 2.7.7.18). Catalysed by nicotinamide mononucleotide adenylyltransferase: COCCADRAFT_31099.
(9) Deamino-NAD+ => NAD+. ATP + Deamino-NAD+ + L-Glutamine + H2O <=> AMP + Diphosphate + NAD+ + L-Glutamate (R00257, EC 6.3.5.1). Catalysed by NAD+ synthase (glutamine-hydrolysing): COCCADRAFT_28865.

[Ubiquinone biosynthesis, eukaryotes, 4-hydroxybenzoate + polyprenyl-PP => ubiquinone (module M00128, complete in this genome)]
(1) 4-Hydroxybenzoate + all-trans-Polyprenyl diphosphate => 4-Hydroxy-3-polyprenylbenzoate. all-trans-Polyprenyl diphosphate + 4-Hydroxybenzoate <=> 4-Hydroxy-3-polyprenylbenzoate + Diphosphate (R05000, EC 2.5.1.39). Catalysed by 4-hydroxybenzoate polyprenyltransferase: COCCADRAFT_4847.
(2) 4-Hydroxy-3-polyprenylbenzoate => 3,4-Dihydroxy-5-polyprenylbenzoate. 4-Hydroxy-3-polyprenylbenzoate + 2 Reduced [2Fe-2S] ferredoxin + Oxygen + 2 H+ <=> 3,4-Dihydroxy-5-polyprenylbenzoate + 2 Oxidized [2Fe-2S] ferredoxin + H2O (R08770, EC 1.14.15.45). Catalysed by 4-hydroxy-3-polyprenylbenzoate 5-hydroxylase / 2-methoxy-6-polyprenylphenol 4-hydroxylase: COCCADRAFT_93821.
(3) 3,4-Dihydroxy-5-polyprenylbenzoate => 3-Methoxy-4-hydroxy-5-polyprenylbenzoate. 3,4-Dihydroxy-5-polyprenylbenzoate + S-Adenosyl-L-methionine <=> 3-Methoxy-4-hydroxy-5-polyprenylbenzoate + S-Adenosyl-L-homocysteine (R08771, EC 2.1.1.114). Catalysed by polyprenyldihydroxybenzoate methyltransferase / 3-demethylubiquinol 3-O-methyltransferase: COCCADRAFT_35964.
(4) 3-Methoxy-4-hydroxy-5-polyprenylbenzoate => 2-Polyprenyl-6-methoxyphenol. 3-Methoxy-4-hydroxy-5-polyprenylbenzoate <=> 2-Polyprenyl-6-methoxyphenol + CO2 (R08772, EC 4.1.1.130). Catalysed by 4-hydroxy-3-methoxy-5-polyprenylbenzoate decarboxylase: COCCADRAFT_96878.
(5) 2-Polyprenyl-6-methoxyphenol => 2-Methoxy-6-all-trans-polyprenyl-1,4-benzoquinol. 2-Polyprenyl-6-methoxyphenol + 2 Reduced [2Fe-2S] ferredoxin + Oxygen + 2 H+ <=> 2-Methoxy-6-all-trans-polyprenyl-1,4-benzoquinol + 2 Oxidized [2Fe-2S] ferredoxin + H2O (R13426, EC 1.14.15.46). Catalysed by 4-hydroxy-3-polyprenylbenzoate 5-hydroxylase / 2-methoxy-6-polyprenylphenol 4-hydroxylase: COCCADRAFT_93821.
(6) 2-Methoxy-6-all-trans-polyprenyl-1,4-benzoquinol => 5-Methoxy-2-methyl-3-(all-trans-polyprenyl)benzene-1,4-diol. S-Adenosyl-L-methionine + 2-Methoxy-6-all-trans-polyprenyl-1,4-benzoquinol <=> S-Adenosyl-L-homocysteine + 5-Methoxy-2-methyl-3-(all-trans-polyprenyl)benzene-1,4-diol (R09737, EC 2.1.1.201). Catalysed by 2-methoxy-6-polyprenyl-1,4-benzoquinol methylase: COCCADRAFT_1615.
(7) 5-Methoxy-2-methyl-3-(all-trans-polyprenyl)benzene-1,4-diol => 2-Polyprenyl-3-methyl-6-methoxy-1,4-benzoquinone. Reaction R13456. No gene is listed for this step.
(8) 2-Polyprenyl-3-methyl-6-methoxy-1,4-benzoquinone => 2-Polyprenyl-3-methyl-5-hydroxy-6-methoxy-1,4-benzoquinone. 2-Polyprenyl-3-methyl-6-methoxy-1,4-benzoquinone + NADH + Oxygen <=> 2-Polyprenyl-3-methyl-5-hydroxy-6-methoxy-1,4-benzoquinone + NAD+ + H2O (R13408, EC 1.14.13.253). Catalysed by 3-demethoxyubiquinone 3-hydroxylase (NADH): COCCADRAFT_33258.
(9) 2-Polyprenyl-3-methyl-5-hydroxy-6-methoxy-1,4-benzoquinone => Ubiquinone. 2-Polyprenyl-3-methyl-5-hydroxy-6-methoxy-1,4-benzoquinone + S-Adenosyl-L-methionine <=> Ubiquinone + S-Adenosyl-L-homocysteine (R08781, EC 2.1.1.64). Catalysed by polyprenyldihydroxybenzoate methyltransferase / 3-demethylubiquinol 3-O-methyltransferase: COCCADRAFT_35964.

[Adenine ribonucleotide biosynthesis, IMP => ADP,ATP (module M00049, complete in this genome)]
(1) IMP => N6-(1,2-Dicarboxyethyl)-AMP. GTP + IMP + L-Aspartate <=> GDP + Orthophosphate + N6-(1,2-Dicarboxyethyl)-AMP (R01135, EC 6.3.4.4). Catalysed by adenylosuccinate synthase: COCCADRAFT_41263.
(2) N6-(1,2-Dicarboxyethyl)-AMP => AMP. N6-(1,2-Dicarboxyethyl)-AMP <=> Fumarate + AMP (R01083, EC 4.3.2.2). Catalysed by adenylosuccinate lyase: COCCADRAFT_98018.
(3) AMP => ADP. ATP + AMP <=> 2 ADP (R00127, EC 2.7.4.3). Catalysed by adenylate kinase: COCCADRAFT_94660; adenylate kinase: COCCADRAFT_83864. Alternatively: Nucleoside triphosphate + AMP <=> NDP + ADP (R00333, EC 2.7.4.10). Catalysed by nucleoside-triphosphate--adenylate kinase: COCCADRAFT_93864.
(4) ADP => ATP. ATP + NDP <=> ADP + Nucleoside triphosphate (R00331, EC 2.7.4.6). Catalysed by nucleoside-diphosphate kinase: COCCADRAFT_25082.

[Pyrimidine ribonucleotide biosynthesis, UMP => UDP/UTP,CDP/CTP (module M00052, complete in this genome)]
(1) UMP <=> UDP. ATP + UMP <=> ADP + UDP (R00158, EC 2.7.4.14). Catalysed by UMP-CMP kinase: COCCADRAFT_10077, COCCADRAFT_30311.
(2) UDP <=> UTP. ATP + UDP <=> ADP + UTP (R00156, EC 2.7.4.6). Catalysed by nucleoside-diphosphate kinase: COCCADRAFT_25082.
(3) UTP => CTP. ATP + UTP + Ammonia <=> ADP + Orthophosphate + CTP (R00571, EC 6.3.4.2). Catalysed by CTP synthase: COCCADRAFT_10110. Alternatively: ATP + UTP + L-Glutamine + H2O <=> ADP + Orthophosphate + CTP + L-Glutamate (R00573, EC 6.3.4.2). Catalysed by CTP synthase: COCCADRAFT_10110.
(4) CTP <=> CDP. ATP + CDP <=> ADP + CTP (R00570, EC 2.7.4.6). Catalysed by nucleoside-diphosphate kinase: COCCADRAFT_25082.

[Biotin biosynthesis, pimeloyl-ACP/CoA => biotin (module M00123, complete in this genome)]
(1) Pimeloyl-[acyl-carrier protein] => 8-Amino-7-oxononanoate. Pimeloyl-[acyl-carrier protein] + L-Alanine <=> 8-Amino-7-oxononanoate + Acyl-carrier protein + CO2 (R10124, EC 2.3.1.47). Catalysed by 8-amino-7-oxononanoate synthase: COCCADRAFT_4271, COCCADRAFT_97732.
(2) New starting compound: Pimeloyl-CoA => 8-Amino-7-oxononanoate. Pimeloyl-CoA + L-Alanine <=> 8-Amino-7-oxononanoate + CoA + CO2 (R03210, EC 2.3.1.47). Catalysed by 8-amino-7-oxononanoate synthase: COCCADRAFT_4271, COCCADRAFT_97732.
(3) 8-Amino-7-oxononanoate => 7,8-Diaminononanoate. S-Adenosyl-L-methionine + 8-Amino-7-oxononanoate <=> S-Adenosyl-4-methylthio-2-oxobutanoate + 7,8-Diaminononanoate (R03231, EC 2.6.1.62). Catalysed by bifunctional dethiobiotin synthetase / spermidine---8-amino-7-oxononanoate transaminase: COCCADRAFT_97800.
(4) 7,8-Diaminononanoate => Dethiobiotin. ATP + 7,8-Diaminononanoate + CO2 <=> ADP + Orthophosphate + Dethiobiotin (R03182, EC 6.3.3.3). Catalysed by bifunctional dethiobiotin synthetase / spermidine---8-amino-7-oxononanoate transaminase: COCCADRAFT_97800.
(5) Dethiobiotin => Biotin. Dethiobiotin + Sulfur donor + 2 S-Adenosyl-L-methionine + 2 e- + 2 H+ <=> Biotin + 2 L-Methionine + 2 5'-Deoxyadenosine (R01078, EC 2.8.1.6). Catalysed by biotin synthase: COCCADRAFT_37304.

[C1-unit interconversion, eukaryotes (module M00141, complete in this genome)]
(1) Tetrahydrofolate => 5,10-Methylenetetrahydrofolate. 5,10-Methylenetetrahydrofolate + Glycine + H2O <=> Tetrahydrofolate + L-Serine (R00945, EC 2.1.2.1). Catalysed by glycine hydroxymethyltransferase: COCCADRAFT_41376, COCCADRAFT_99655.
(2) 5,10-Methylenetetrahydrofolate <=> 5,10-Methenyltetrahydrofolate. 5,10-Methylenetetrahydrofolate + NADP+ <=> 5,10-Methenyltetrahydrofolate + NADPH (R01220, EC 1.5.1.5). Catalysed by methylenetetrahydrofolate dehydrogenase (NADP+) / methenyltetrahydrofolate cyclohydrolase / formyltetrahydrofolate synthetase: COCCADRAFT_23976.
(3) 5,10-Methenyltetrahydrofolate <=> 10-Formyltetrahydrofolate. 5,10-Methenyltetrahydrofolate + H2O <=> 10-Formyltetrahydrofolate + H+ (R01655, EC 3.5.4.9). Catalysed by methylenetetrahydrofolate dehydrogenase (NADP+) / methenyltetrahydrofolate cyclohydrolase / formyltetrahydrofolate synthetase: COCCADRAFT_23976.
(4) 10-Formyltetrahydrofolate => Tetrahydrofolate. Tetrahydrofolate + Formate + ATP <=> ADP + Orthophosphate + 10-Formyltetrahydrofolate (R00943, EC 6.3.4.3). Catalysed by methylenetetrahydrofolate dehydrogenase (NADP+) / methenyltetrahydrofolate cyclohydrolase / formyltetrahydrofolate synthetase: COCCADRAFT_23976.

[Glutathione biosynthesis, glutamate => glutathione (module M00118, complete in this genome)]
(1) L-Glutamate => gamma-L-Glutamyl-L-cysteine. ATP + L-Glutamate + L-Cysteine <=> ADP + Orthophosphate + gamma-L-Glutamyl-L-cysteine (R00894, EC 6.3.2.2). Catalysed by glutamate---cysteine ligase catalytic subunit: COCCADRAFT_40732; glutamate---cysteine ligase regulatory subunit: COCCADRAFT_38301.
(2) gamma-L-Glutamyl-L-cysteine => Glutathione. ATP + gamma-L-Glutamyl-L-cysteine + Glycine <=> ADP + Orthophosphate + Glutathione (R00497, EC 6.3.2.3). Catalysed by glutathione synthase: COCCADRAFT_8481.

[Lipoic acid biosynthesis, eukaryotes, octanoyl-ACP => dihydrolipoyl-H (module M00882, complete in this genome)]
(1) Octanoyl-[acp] => [Glycine cleavage system H]-N6-octanoyl-L-lysine. Octanoyl-[acp] + Glycine cleavage system H <=> [Glycine cleavage system H]-N6-octanoyl-L-lysine + Acyl-carrier protein (R12428, EC 2.3.1.181). Catalysed by lipoyl(octanoyl) transferase 2: COCCADRAFT_24989.
(2) [Glycine cleavage system H]-N6-octanoyl-L-lysine => Dihydrolipoylprotein. [Glycine cleavage system H]-N6-octanoyl-L-lysine + [Fe-S] cluster scaffold protein carrying a [4Fe-4S]2+ cluster + 2 S-Adenosyl-L-methionine + 2 Reduced [2Fe-2S] ferredoxin + 8 H+ <=> Dihydrolipoylprotein + [Fe-S] cluster scaffold protein + 2 Hydrogen sulfide + 4 Fe2+ + 2 L-Methionine + 2 5'-Deoxyadenosine + 2 Oxidized [2Fe-2S] ferredoxin (R12424, EC 2.8.1.8). Catalysed by lipoyl synthase: COCCADRAFT_5259.

[Heme biosynthesis, plants and bacteria, glutamate => heme (module M00121, partly present)]
(1) L-Glutamate => L-Glutamyl-tRNA(Glu). tRNA(Glu) + L-Glutamate + ATP <=> L-Glutamyl-tRNA(Glu) + Diphosphate + AMP (R05578, EC 6.1.1.17). Catalysed by glutamyl-tRNA synthetase: COCCADRAFT_103977; bifunctional glutamyl/prolyl-tRNA synthetase: COCCADRAFT_36814.
(2) L-Glutamyl-tRNA(Glu) => (S)-4-Amino-5-oxopentanoate. Reaction R04109. No gene is listed for this step.
(3) (S)-4-Amino-5-oxopentanoate => 5-Aminolevulinate. 5-Aminolevulinate <=> (S)-4-Amino-5-oxopentanoate (R02272, EC 5.4.3.8). Catalysed by glutamate-1-semialdehyde 2,1-aminomutase: COCCADRAFT_41605, COCCADRAFT_5057.
(4) 5-Aminolevulinate => Porphobilinogen. 2 5-Aminolevulinate <=> Porphobilinogen + 2 H2O (R00036, EC 4.2.1.24). Catalysed by porphobilinogen synthase: COCCADRAFT_89743.
(5) Porphobilinogen => Hydroxymethylbilane. 4 Porphobilinogen + H2O <=> Hydroxymethylbilane + 4 Ammonia (R00084, EC 2.5.1.61). Catalysed by hydroxymethylbilane synthase: COCCADRAFT_7363.
(6) Hydroxymethylbilane => Uroporphyrinogen III. Reaction R03165. No gene is listed for this step.
(7) Uroporphyrinogen III => Coproporphyrinogen III. Uroporphyrinogen III <=> Coproporphyrinogen III + 4 CO2 (R03197, EC 4.1.1.37). Catalysed by uroporphyrinogen decarboxylase: COCCADRAFT_108608.
(8) Coproporphyrinogen III => Protoporphyrinogen IX. Coproporphyrinogen III + Oxygen <=> Protoporphyrinogen IX + 2 CO2 + 2 H2O (R03220, EC 1.3.3.3). Catalysed by coproporphyrinogen III oxidase: COCCADRAFT_22094.
(9) Protoporphyrinogen IX => Protoporphyrin. Protoporphyrinogen IX + 3 Oxygen <=> Protoporphyrin + 3 Hydrogen peroxide (R03222, EC 1.3.3.4). Catalysed by protoporphyrinogen/coproporphyrinogen III oxidase: COCCADRAFT_83355.
(10) Protoporphyrin => Heme. Protoporphyrin + Fe2+ <=> Heme + 2 H+ (R00310, EC 4.98.1.1). Catalysed by protoporphyrin/coproporphyrin ferrochelatase: COCCADRAFT_34776.

[De novo pyrimidine biosynthesis, glutamine (+ PRPP) => UMP (module M00051, partly present)]
(1) L-Glutamine => Carbamoyl phosphate. 2 ATP + L-Glutamine + HCO3- + H2O <=> 2 ADP + Orthophosphate + L-Glutamate + Carbamoyl phosphate (R00575, EC 6.3.5.5). Catalysed by carbamoyl-phosphate synthase large subunit: COCCADRAFT_27095; carbamoyl-phosphate synthase / aspartate carbamoyltransferase: COCCADRAFT_8075.
(2) Carbamoyl phosphate => N-Carbamoyl-L-aspartate. Carbamoyl phosphate + L-Aspartate <=> Orthophosphate + N-Carbamoyl-L-aspartate (R01397, EC 2.1.3.2). Catalysed by carbamoyl-phosphate synthase / aspartate carbamoyltransferase: COCCADRAFT_8075.
(3) N-Carbamoyl-L-aspartate => (S)-Dihydroorotate. (S)-Dihydroorotate + H2O <=> N-Carbamoyl-L-aspartate (R01993, EC 3.5.2.3). Catalysed by dihydroorotase: COCCADRAFT_107082.
(4) (S)-Dihydroorotate => Orotate. (S)-Dihydroorotate + Fumarate <=> Orotate + Succinate (R01867, EC 1.3.98.1). Catalysed by dihydroorotate dehydrogenase (fumarate): COCCADRAFT_36785. Alternatively: (S)-Dihydroorotate + Quinone <=> Orotate + Hydroquinone (R01868, EC 1.3.5.2). Catalysed by dihydroorotate dehydrogenase: COCCADRAFT_40339.
(5) Orotate + 5-Phospho-alpha-D-ribose 1-diphosphate => Orotidine 5'-phosphate. Orotidine 5'-phosphate + Diphosphate <=> Orotate + 5-Phospho-alpha-D-ribose 1-diphosphate (R01870, EC 2.4.2.10). Catalysed by orotate phosphoribosyltransferase: COCCADRAFT_2411; uridine monophosphate synthetase: COCCADRAFT_81061.
(6) Orotidine 5'-phosphate => UMP. Orotidine 5'-phosphate <=> UMP + CO2 (R00965, EC 4.1.1.23). Catalysed by uridine monophosphate synthetase: COCCADRAFT_81061.

[Siroheme biosynthesis, glutamyl-tRNA => siroheme (module M00846, partly present)]
(1) L-Glutamyl-tRNA(Glu) => (S)-4-Amino-5-oxopentanoate. Reaction R04109. No gene is listed for this step.
(2) (S)-4-Amino-5-oxopentanoate => 5-Aminolevulinate. Reaction R02272 (COCCADRAFT_41605, COCCADRAFT_5057), as in step 3 of module M00121.
(3) 5-Aminolevulinate => Porphobilinogen. Reaction R00036 (COCCADRAFT_89743), as in step 4 of module M00121.
(4) Porphobilinogen => Hydroxymethylbilane. Reaction R00084 (COCCADRAFT_7363), as in step 5 of module M00121.
(5) Hydroxymethylbilane => Uroporphyrinogen III. Reaction R03165. No gene is listed for this step.
(6) Uroporphyrinogen III => Precorrin 2. 2 S-Adenosyl-L-methionine + Uroporphyrinogen III <=> 2 S-Adenosyl-L-homocysteine + Precorrin 2 (R03194, EC 2.1.1.107). Catalysed by uroporphyrin-III C-methyltransferase: COCCADRAFT_40400.
(7) Precorrin 2 => Sirohydrochlorin. Precorrin 2 + NAD+ <=> Sirohydrochlorin + NADH + H+ (R03947, EC 1.3.1.76). Catalysed by precorrin-2 dehydrogenase / sirohydrochlorin ferrochelatase: COCCADRAFT_108806.
(8) Sirohydrochlorin => Siroheme. Siroheme + 2 H+ <=> Fe2+ + Sirohydrochlorin (R02864, EC 4.99.1.4). Catalysed by precorrin-2 dehydrogenase / sirohydrochlorin ferrochelatase: COCCADRAFT_108806.

[Heme biosynthesis, bacteria, glutamyl-tRNA => coproporphyrin III => heme (module M00926, partly present)]
(1) L-Glutamyl-tRNA(Glu) => (S)-4-Amino-5-oxopentanoate. Reaction R04109. No gene is listed for this step.
(2) (S)-4-Amino-5-oxopentanoate => 5-Aminolevulinate. Reaction R02272 (COCCADRAFT_41605, COCCADRAFT_5057), as in step 3 of module M00121.
(3) 5-Aminolevulinate => Porphobilinogen. Reaction R00036 (COCCADRAFT_89743), as in step 4 of module M00121.
(4) Porphobilinogen => Hydroxymethylbilane. Reaction R00084 (COCCADRAFT_7363), as in step 5 of module M00121.
(5) Hydroxymethylbilane => Uroporphyrinogen III. Reaction R03165. No gene is listed for this step.
(6) Uroporphyrinogen III => Coproporphyrinogen III. Reaction R03197 (COCCADRAFT_108608), as in step 7 of module M00121.
(7) Coproporphyrinogen III => Coproporphyrin III. Coproporphyrinogen III + 3 Oxygen <=> Coproporphyrin III + 3 Hydrogen peroxide (R04178, EC 1.3.3.15). Catalysed by protoporphyrinogen/coproporphyrinogen III oxidase: COCCADRAFT_83355.
(8) Coproporphyrin III => Fe-coproporphyrin III. Fe-coproporphyrin III + 2 H+ <=> Coproporphyrin III + Fe2+ (R11329, EC 4.99.1.9). Catalysed by protoporphyrin/coproporphyrin ferrochelatase: COCCADRAFT_34776.
(9) Fe-coproporphyrin III => Heme. Reaction R11522. No gene is listed for this step.

[Riboflavin biosynthesis, fungi, GTP => riboflavin/FMN/FAD (module M00911, partly present)]
(1) GTP => 2,5-Diamino-6-(5-phospho-D-ribosylamino)pyrimidin-4(3H)-one. Reaction R00425. No gene is listed for this step.
(2) 2,5-Diamino-6-(5-phospho-D-ribosylamino)pyrimidin-4(3H)-one => 2,5-Diamino-6-(5-phospho-D-ribitylamino)pyrimidin-4(3H)-one. 2,5-Diamino-6-(5-phospho-D-ribosylamino)pyrimidin-4(3H)-one + NADH + H+ <=> 2,5-Diamino-6-(5-phospho-D-ribitylamino)pyrimidin-4(3H)-one + NAD+ (R09375, EC 1.1.1.302). Catalysed by 2,5-diamino-6-(ribosylamino)-4(3H)-pyrimidinone 5'-phosphate reductase: COCCADRAFT_87440. Alternatively: 2,5-Diamino-6-(5-phospho-D-ribosylamino)pyrimidin-4(3H)-one + NADPH + H+ <=> 2,5-Diamino-6-(5-phospho-D-ribitylamino)pyrimidin-4(3H)-one + NADP+ (R09376, EC 1.1.1.302). Catalysed by 2,5-diamino-6-(ribosylamino)-4(3H)-pyrimidinone 5'-phosphate reductase: COCCADRAFT_87440.
(3) 2,5-Diamino-6-(5-phospho-D-ribitylamino)pyrimidin-4(3H)-one => 5-Amino-6-(5'-phospho-D-ribitylamino)uracil. Reaction R09377. No gene is listed for this step.
(4) 5-Amino-6-(5'-phospho-D-ribitylamino)uracil => 5-Amino-6-(1-D-ribitylamino)uracil. Reaction R07280. No gene is listed for this step.
(5) New starting compound: D-Ribulose 5-phosphate => L-3,4-Dihydroxybutan-2-one 4-phosphate. D-Ribulose 5-phosphate <=> L-3,4-Dihydroxybutan-2-one 4-phosphate + Formate (R07281, EC 4.1.99.12). Catalysed by 3,4-dihydroxy 2-butanone 4-phosphate synthase: COCCADRAFT_100505.
(6) 5-Amino-6-(1-D-ribitylamino)uracil + L-3,4-Dihydroxybutan-2-one 4-phosphate => 6,7-Dimethyl-8-(D-ribityl)lumazine. Reaction R04457. No gene is listed for this step.
(7) 6,7-Dimethyl-8-(D-ribityl)lumazine => Riboflavin. 2 6,7-Dimethyl-8-(D-ribityl)lumazine <=> Riboflavin + 5-Amino-6-(1-D-ribitylamino)uracil (R00066, EC 2.5.1.9). Catalysed by riboflavin synthase: COCCADRAFT_1987.
(8) Riboflavin => FMN. ATP + Riboflavin <=> ADP + FMN (R00549, EC 2.7.1.26). Catalysed by riboflavin kinase: COCCADRAFT_106539.
(9) FMN => FAD. ATP + FMN <=> Diphosphate + FAD (R00161, EC 2.7.7.2). Catalysed by FAD synthetase: COCCADRAFT_30852.

[Thiamine biosynthesis, pyridoxal-5P => TMP/thiamine/TPP (module M00898, partly present)]
(1) Glycine + NAD+ => ADP-5-ethyl-4-methylthiazole-2-carboxylate. NAD+ + Glycine + [Protein]-L-cysteine <=> ADP-5-ethyl-4-methylthiazole-2-carboxylate + Nicotinamide + [Protein]-dehydroalanine + 3 H2O (R10685, EC 2.4.2.60). Catalysed by cysteine-dependent adenosine diphosphate thiazole synthase: COCCADRAFT_27023.
(2) ADP-5-ethyl-4-methylthiazole-2-carboxylate => 2-(2-Carboxy-4-methylthiazol-5-yl)ethyl phosphate. Reaction R10711. No gene is listed for this step.
(3) New starting compound: Pyridoxal phosphate => 4-Amino-2-methyl-5-(phosphooxymethyl)pyrimidine. Pyridoxal phosphate + L-Histidine <=> 4-Amino-2-methyl-5-(phosphooxymethyl)pyrimidine (R10686). Catalysed by pyrimidine precursor biosynthesis enzyme: COCCADRAFT_38030.
(4) 4-Amino-2-methyl-5-(phosphooxymethyl)pyrimidine => 4-Amino-5-hydroxymethyl-2-methylpyrimidine diphosphate. Reaction R04509. No gene is listed for this step.
(5) 4-Amino-5-hydroxymethyl-2-methylpyrimidine diphosphate + 2-(2-Carboxy-4-methylthiazol-5-yl)ethyl phosphate => Thiamin monophosphate. 4-Amino-5-hydroxymethyl-2-methylpyrimidine diphosphate + 2-(2-Carboxy-4-methylthiazol-5-yl)ethyl phosphate <=> Thiamin monophosphate + Diphosphate + CO2 (R10712, EC 2.5.1.3). Catalysed by thiamine-phosphate diphosphorylase / hydroxyethylthiazole kinase: COCCADRAFT_6682.
(6) Thiamin monophosphate => Thiamine. Thiamin monophosphate + H2O <=> Thiamine + Orthophosphate (R02135, EC 3.1.3.1, 3.1.3.100). Catalysed by alkaline phosphatase: COCCADRAFT_3820, COCCADRAFT_98739; thiamine phosphate phosphatase / amino-HMP aminohydrolase: COCCADRAFT_96683.
(7) Thiamine => Thiamin diphosphate. ATP + Thiamine <=> AMP + Thiamin diphosphate (R00619, EC 2.7.6.2). Catalysed by thiamine pyrophosphokinase: COCCADRAFT_107545.

[Pantothenate biosynthesis, valine/L-aspartate => pantothenate (module M00119, partly present)]
(1) L-Valine <=> 3-Methyl-2-oxobutanoic acid. L-Valine + 2-Oxoglutarate <=> 3-Methyl-2-oxobutanoic acid + L-Glutamate (R01214, EC 2.6.1.42). Catalysed by branched-chain amino acid aminotransferase: COCCADRAFT_1505, COCCADRAFT_87204, COCCADRAFT_93397.
(2) 3-Methyl-2-oxobutanoic acid => 2-Dehydropantoate. 5,10-Methylenetetrahydrofolate + 3-Methyl-2-oxobutanoic acid + H2O <=> Tetrahydrofolate + 2-Dehydropantoate (R01226, EC 2.1.2.11). Catalysed by 3-methyl-2-oxobutanoate hydroxymethyltransferase: COCCADRAFT_2221.
(3) 2-Dehydropantoate => (R)-Pantoate. (R)-Pantoate + NADP+ <=> 2-Dehydropantoate + NADPH + H+ (R02472, EC 1.1.1.169). Catalysed by 2-dehydropantoate 2-reductase: COCCADRAFT_100449, COCCADRAFT_103153, COCCADRAFT_41970, COCCADRAFT_99646.
(4) New starting compound: L-Aspartate => beta-Alanine. Reaction R00489. No gene is listed for this step.
(5) (R)-Pantoate + beta-Alanine => Pantothenate. ATP + (R)-Pantoate + beta-Alanine <=> AMP + Diphosphate + Pantothenate (R02473, EC 6.3.2.1). Catalysed by pantoate--beta-alanine ligase: COCCADRAFT_24651.

[Coenzyme A biosynthesis, pantothenate => CoA (module M00120, partly present)]
(1) Pantothenate => D-4'-Phosphopantothenate. ATP + Pantothenate <=> ADP + D-4'-Phosphopantothenate (R03018, EC 2.7.1.33). Catalysed by type II pantothenate kinase: COCCADRAFT_3598.
(2) D-4'-Phosphopantothenate => (R)-4'-Phosphopantothenoyl-L-cysteine. ATP + D-4'-Phosphopantothenate + L-Cysteine <=> AMP + Diphosphate + (R)-4'-Phosphopantothenoyl-L-cysteine (R04230, EC 6.3.2.51). Catalysed by phosphopantothenate---cysteine ligase (ATP): COCCADRAFT_82201.
(3) (R)-4'-Phosphopantothenoyl-L-cysteine => Pantetheine 4'-phosphate. (R)-4'-Phosphopantothenoyl-L-cysteine <=> Pantetheine 4'-phosphate + CO2 (R03269, EC 4.1.1.36). Catalysed by phosphopantothenoylcysteine decarboxylase: COCCADRAFT_25441.
(4) Pantetheine 4'-phosphate => Dephospho-CoA. Reaction R03035. No gene is listed for this step.
(5) Dephospho-CoA => CoA. ATP + Dephospho-CoA <=> ADP + CoA (R00130, EC 2.7.1.24). Catalysed by dephospho-CoA kinase: COCCADRAFT_96262.

[Molybdenum cofactor biosynthesis, GTP => molybdenum cofactor (module M00880, partly present)]
(1) GTP => (8S)-3',8-Cyclo-7,8-dihydroguanosine 5'-triphosphate. GTP + S-Adenosyl-L-methionine + Reduced acceptor <=> (8S)-3',8-Cyclo-7,8-dihydroguanosine 5'-triphosphate + 5'-Deoxyadenosine + L-Methionine + Acceptor (R09394, EC 4.1.99.22). Catalysed by GTP 3',8-cyclase: COCCADRAFT_81307.
(2) (8S)-3',8-Cyclo-7,8-dihydroguanosine 5'-triphosphate => Precursor Z. Reaction R11372. No gene is listed for this step.
(3) Precursor Z => Molybdopterin. Precursor Z + 2 Thiocarboxy-[sulfur-carrier protein] <=> Molybdopterin + 2 Sulfur-carrier protein (R09395, EC 2.8.1.12). Catalysed by molybdopterin synthase catalytic subunit: COCCADRAFT_40111.
(4) Molybdopterin => Adenylated molybdopterin. ATP + Molybdopterin <=> Diphosphate + Adenylated molybdopterin (R09726, EC 2.7.7.75). Catalysed by gephyrin: COCCADRAFT_40443.
(5) Adenylated molybdopterin => Molybdoenzyme molybdenum cofactor. Adenylated molybdopterin + Molybdate <=> Molybdoenzyme molybdenum cofactor + AMP + H2O (R09735, EC 2.10.1.1). Catalysed by gephyrin: COCCADRAFT_40443.

[Further reactions]
* Malonyl-[acp] methyl ester => 3-Ketoglutaryl-[acp] methyl ester. Malonyl-[acp] methyl ester + Malonyl-[acyl-carrier protein] <=> 3-Ketoglutaryl-[acp] methyl ester + CO2 + Acyl-carrier protein (R10115, EC 2.3.1.179). Catalysed by 3-oxoacyl-[acyl-carrier-protein] synthase II: COCCADRAFT_34758.
* 3-Ketoglutaryl-[acp] methyl ester => 3-Hydroxyglutaryl-[acp] methyl ester. 3-Ketoglutaryl-[acp] methyl ester + NADPH + H+ <=> 3-Hydroxyglutaryl-[acp] methyl ester + NADP+ (R10116, EC 1.1.1.100). Catalysed by 3-oxoacyl-[acyl-carrier protein] reductase: COCCADRAFT_37913, COCCADRAFT_86473.
* Glutaryl-[acp] methyl ester => 3-Ketopimeloyl-[acp] methyl ester. Glutaryl-[acp] methyl ester + Malonyl-[acyl-carrier protein] <=> 3-Ketopimeloyl-[acp] methyl ester + CO2 + Acyl-carrier protein (R10119, EC 2.3.1.179). Catalysed by 3-oxoacyl-[acyl-carrier-protein] synthase II: COCCADRAFT_34758.
* 3-Ketopimeloyl-[acp] methyl ester => 3-Hydroxypimeloyl-[acp] methyl ester. 3-Ketopimeloyl-[acp] methyl ester + NADPH + H+ <=> 3-Hydroxypimeloyl-[acp] methyl ester + NADP+ (R10120, EC 1.1.1.100). Catalysed by 3-oxoacyl-[acyl-carrier protein] reductase: COCCADRAFT_37913, COCCADRAFT_86473.
* 4-Hydroxy-3-polyprenylbenzoate => 2-Polyprenylphenol. 2-Polyprenylphenol + CO2 <=> 4-Hydroxy-3-polyprenylbenzoate (R04985, EC 4.1.1.98). Catalysed by flavin prenyltransferase: COCCADRAFT_108287.
* D-Fructose 6-phosphate => D-Mannose 6-phosphate. D-Mannose 6-phosphate <=> D-Fructose 6-phosphate (R00772, EC 5.3.1.8). Catalysed by mannose-6-phosphate isomerase: COCCADRAFT_2936, COCCADRAFT_3239.
* D-Mannose 6-phosphate <=> D-Mannose 1-phosphate (R01818, EC 5.4.2.8). Catalysed by phosphomannomutase: COCCADRAFT_3333.
* D-Mannose 1-phosphate => GDP-mannose. GTP + D-Mannose 1-phosphate <=> Diphosphate + GDP-mannose (R00885, EC 2.7.7.13). Catalysed by mannose-1-phosphate guanylyltransferase: COCCADRAFT_38657, COCCADRAFT_6875.
* Glycine => 5-Aminolevulinate. Succinyl-CoA + Glycine <=> 5-Aminolevulinate + CoA + CO2 (R00830, EC 2.3.1.37). Catalysed by 5-aminolevulinate synthase: COCCADRAFT_29610.
* 6-(Hydroxymethyl)-7,8-dihydropterin => Dihydropteroate. 6-(Hydroxymethyl)-7,8-dihydropterin + 4-Aminobenzoate <=> Dihydropteroate + H2O (R03066, EC 2.5.1.15). Catalysed by 2-amino-4-hydroxy-6-hydroxymethyldihydropteridine diphosphokinase / dihydropteroate synthase: COCCADRAFT_34117.
* 6-Hydroxymethyl-7,8-dihydropterin diphosphate => Dihydropteroate. 6-Hydroxymethyl-7,8-dihydropterin diphosphate + 4-Aminobenzoate <=> Diphosphate + Dihydropteroate (R03067, EC 2.5.1.15). Catalysed by 2-amino-4-hydroxy-6-hydroxymethyldihydropteridine diphosphokinase / dihydropteroate synthase: COCCADRAFT_34117.
* Dihydropteroate => Dihydrofolate. ATP + Dihydropteroate + L-Glutamate <=> ADP + Orthophosphate + Dihydrofolate (R02237, EC 6.3.2.12, 6.3.2.17). Catalysed by folylpolyglutamate synthase: COCCADRAFT_4389; dihydrofolate synthase: COCCADRAFT_104434.
* Dihydrofolate <=> Tetrahydrofolate. Tetrahydrofolate + NAD+ <=> Dihydrofolate + NADH + H+ (R00936, EC 1.5.1.3). Catalysed by dihydrofolate reductase: COCCADRAFT_86133.
* Dihydrofolate <=> Tetrahydrofolate. Tetrahydrofolate + NADP+ <=> Dihydrofolate + NADPH + H+ (R00939, EC 1.5.1.3). Catalysed by dihydrofolate reductase: COCCADRAFT_86133.
* D-Glucose 1-phosphate => UDP-glucose. UTP + D-Glucose 1-phosphate <=> Diphosphate + UDP-glucose (R00289, EC 2.7.7.9). Catalysed by UTP--glucose-1-phosphate uridylyltransferase: COCCADRAFT_30055.
* D-Glucuronate => L-Gulonate. L-Gulonate + NADP+ <=> D-Glucuronate + NADPH + H+ (R01481, EC 1.1.1.2). Catalysed by alcohol dehydrogenase (NADP+): COCCADRAFT_109624, COCCADRAFT_35593, COCCADRAFT_38692, COCCADRAFT_83099.
* L-Gulonate => L-Gulono-1,4-lactone. L-Gulono-1,4-lactone + H2O <=> L-Gulonate (R02933, EC 3.1.1.17). Catalysed by gluconolactonase: COCCADRAFT_109740, COCCADRAFT_1851, COCCADRAFT_39274.
* 2-Oxo-3-hydroxy-4-phosphobutanoate <=> O-Phospho-4-hydroxy-L-threonine. O-Phospho-4-hydroxy-L-threonine + 2-Oxoglutarate <=> 2-Oxo-3-hydroxy-4-phosphobutanoate + L-Glutamate (R05085, EC 2.6.1.52). Catalysed by phosphoserine aminotransferase: COCCADRAFT_82977.
* Pyridoxine phosphate => Pyridoxal phosphate. Pyridoxine phosphate + Oxygen <=> Hydrogen peroxide + Pyridoxal phosphate (R00278, EC 1.4.3.5). Catalysed by pyridoxamine 5'-phosphate oxidase: COCCADRAFT_1012, COCCADRAFT_30850.
* 3-Aminopropanal => beta-Alanine. 3-Aminopropanal + NAD+ + H2O <=> beta-Alanine + NADH + H+ (R00904, EC 1.2.1.3). Catalysed by aldehyde dehydrogenase (NAD+): COCCADRAFT_103662, COCCADRAFT_104402, COCCADRAFT_106502, COCCADRAFT_112171, COCCADRAFT_2153, COCCADRAFT_40769, COCCADRAFT_41438, COCCADRAFT_6211, COCCADRAFT_7575, COCCADRAFT_91077.
* 8-Amino-7-(carboxyamino)nonanoate => Dethiobiotin. 8-Amino-7-(carboxyamino)nonanoate + ATP <=> Dethiobiotin + ADP + Orthophosphate (R12934, EC 6.3.3.3). Catalysed by bifunctional dethiobiotin synthetase / spermidine---8-amino-7-oxononanoate transaminase: COCCADRAFT_97800.
* [Lipoyl-carrier protein E2]-N6-octanoyl-L-lysine => Enzyme N6-(dihydrolipoyl)lysine. [Lipoyl-carrier protein E2]-N6-octanoyl-L-lysine + [Fe-S] cluster scaffold protein carrying a [4Fe-4S]2+ cluster + 2 S-Adenosyl-L-methionine + 2 Reduced [2Fe-2S] ferredoxin + 8 H+ <=> Enzyme N6-(dihydrolipoyl)lysine + [Fe-S] cluster scaffold protein + 2 Hydrogen sulfide + 4 Fe2+ + 2 L-Methionine + 2 5'-Deoxyadenosine + 2 Oxidized [2Fe-2S] ferredoxin (R12423, EC 2.8.1.8). Catalysed by lipoyl synthase: COCCADRAFT_5259.
* D-Ribose 5-phosphate + D-Glyceraldehyde 3-phosphate + L-Glutamine => Pyridoxal phosphate. D-Ribose 5-phosphate + D-Glyceraldehyde 3-phosphate + L-Glutamine <=> Pyridoxal phosphate + L-Glutamate + 3 H2O + Orthophosphate (R10089, EC 4.3.3.6). Catalysed by pyridoxal 5'-phosphate synthase pdxS subunit: COCCADRAFT_32756; pyridoxal 5'-phosphate synthase pdxT subunit: COCCADRAFT_6181.
* 7,8-Dihydroneopterin 3'-triphosphate => 7,8-Dihydroneopterin. 7,8-Dihydroneopterin 3'-triphosphate + 3 H2O <=> 7,8-Dihydroneopterin + 3 Orthophosphate (R04620, EC 3.1.3.1). Catalysed by alkaline phosphatase: COCCADRAFT_3820, COCCADRAFT_98739; alkaline phosphatase D: COCCADRAFT_108534, COCCADRAFT_205, COCCADRAFT_3782.
* Chorismate => 4-Amino-4-deoxychorismate. Chorismate + L-Glutamine <=> 4-Amino-4-deoxychorismate + L-Glutamate (R01716, EC 2.6.1.85). Catalysed by para-aminobenzoate synthetase: COCCADRAFT_22130.
* 4-Amino-4-deoxychorismate => 4-Aminobenzoate. 4-Amino-4-deoxychorismate <=> 4-Aminobenzoate + Pyruvate (R05553, EC 4.1.3.38). Catalysed by 4-amino-4-deoxychorismate lyase: COCCADRAFT_101731, COCCADRAFT_38613.
* Phylloquinone => Phylloquinol. Phylloquinone + NADH + H+ <=> Phylloquinol + NAD+ (R03816, EC 1.6.5.2). Catalysed by NAD(P)H dehydrogenase (quinone): COCCADRAFT_107603.
* Heme => Heme O. Heme + H2O + trans,trans-Farnesyl diphosphate <=> Heme O + Diphosphate (R07411, EC 2.5.1.141). Catalysed by heme o synthase: COCCADRAFT_9581.
* Heme O => Heme A. Heme O + H2O + 2 Acceptor <=> Heme A + 2 Reduced acceptor (R07412, EC 1.17.99.9). Catalysed by heme a synthase: COCCADRAFT_35986.
* GTP => 7,8-Dihydroneopterin 3'-triphosphate. GTP + H2O <=> 7,8-Dihydroneopterin 3'-triphosphate + Formate (R00424, EC 3.5.4.16). Catalysed by GTP cyclohydrolase IA: COCCADRAFT_92237.
* 4-Methyl-5-(2-phosphooxyethyl)thiazole + 4-Amino-5-hydroxymethyl-2-methylpyrimidine diphosphate => Thiamin monophosphate. 4-Amino-5-hydroxymethyl-2-methylpyrimidine diphosphate + 4-Methyl-5-(2-phosphooxyethyl)thiazole <=> Diphosphate + Thiamin monophosphate (R03223, EC 2.5.1.3). Catalysed by thiamine-phosphate diphosphorylase / hydroxyethylthiazole kinase: COCCADRAFT_6682.
* Menaquinone => Menaquinol. Menaquinone + H+ + NADH <=> Menaquinol + NAD+ (R02964, EC 1.6.5.2). Catalysed by NAD(P)H dehydrogenase (quinone): COCCADRAFT_107603.
* NAD+ => NADP+. ATP + NAD+ <=> ADP + NADP+ (R00104, EC 2.7.1.23). Catalysed by NAD+ kinase: COCCADRAFT_100790, COCCADRAFT_106698.
* Dihydrofolate <=> Folate. Dihydrofolate + NAD+ <=> Folate + NADH + H+ (R02235, EC 1.5.1.3). Catalysed by dihydrofolate reductase: COCCADRAFT_86133.
* Folate => Tetrahydrofolate. Tetrahydrofolate + 2 NAD+ <=> Folate + 2 NADH + 2 H+ (R00937, EC 1.5.1.3). Catalysed by dihydrofolate reductase: COCCADRAFT_86133.
* Tetrahydrofolate <=> THF-L-glutamate. ATP + Tetrahydrofolate + L-Glutamate <=> ADP + Orthophosphate + THF-L-glutamate (R00942, EC 6.3.2.17). Catalysed by folylpolyglutamate synthase: COCCADRAFT_4389.
* Folate => Tetrahydrofolate. Tetrahydrofolate + 2 NADP+ <=> Folate + 2 NADPH + 2 H+ (R00940, EC 1.5.1.3). Catalysed by dihydrofolate reductase: COCCADRAFT_86133.
* Dihydrofolate <=> Folate. Dihydrofolate + NADP+ <=> Folate + NADPH + H+ (R02236, EC 1.5.1.3). Catalysed by dihydrofolate reductase: COCCADRAFT_86133.
* 5-(2-Hydroxyethyl)-4-methylthiazole => 4-Methyl-5-(2-phosphooxyethyl)thiazole. ATP + 5-(2-Hydroxyethyl)-4-methylthiazole <=> ADP + 4-Methyl-5-(2-phosphooxyethyl)thiazole (R04448, EC 2.7.1.50). Catalysed by thiamine-phosphate diphosphorylase / hydroxyethylthiazole kinase: COCCADRAFT_6682.
* Pyridoxal <=> Pyridoxal phosphate. ATP + Pyridoxal <=> ADP + Pyridoxal phosphate (R00174, EC 2.7.1.35). Catalysed by pyridoxine kinase: COCCADRAFT_110999.
* L-Methionine => S-Adenosyl-L-methionine. Orthophosphate + Diphosphate + S-Adenosyl-L-methionine <=> ATP + L-Methionine + H2O (R00177, EC 2.5.1.6). Catalysed by S-adenosylmethionine synthetase: COCCADRAFT_5851, COCCADRAFT_89907.
* Nicotinate => Nicotinate D-ribonucleotide. Nicotinate D-ribonucleotide + Diphosphate + ADP + Orthophosphate <=> Nicotinate + 5-Phospho-alpha-D-ribose 1-diphosphate + ATP + H2O + H+ (R01724, EC 6.3.4.21). Catalysed by nicotinate phosphoribosyltransferase: COCCADRAFT_4415.
* Pyridoxine <=> Pyridoxine phosphate. ATP + Pyridoxine <=> ADP + Pyridoxine phosphate (R01909, EC 2.7.1.35). Catalysed by pyridoxine kinase: COCCADRAFT_110999.
* 3-(4-Hydroxyphenyl)pyruvate => Homogentisate. 3-(4-Hydroxyphenyl)pyruvate + Oxygen <=> Homogentisate + CO2 (R02521, EC 1.13.11.27). Catalysed by 4-hydroxyphenylpyruvate dioxygenase: COCCADRAFT_2606.
* L-Cysteine => [Enzyme]-S-sulfanylcysteine. [Enzyme]-cysteine + L-Cysteine <=> [Enzyme]-S-sulfanylcysteine + L-Alanine (R07460, EC 2.8.1.7). Catalysed by cysteine desulfurase: COCCADRAFT_92874.
* Octanoic acid => [Lipoyl-carrier protein E2]-N6-octanoyl-L-lysine. ATP + Octanoic acid + Lipoyl-carrier protein E2 <=> [Lipoyl-carrier protein E2]-N6-octanoyl-L-lysine + AMP + Diphosphate (R12429, EC 6.3.1.20). Catalysed by lipoate---protein ligase: COCCADRAFT_89654.
* 7,8-Dihydrobiopterin => Tetrahydrobiopterin. Tetrahydrobiopterin + NADP+ <=> 7,8-Dihydrobiopterin + NADPH + H+ (R11765, EC 1.5.1.3). Catalysed by dihydrofolate reductase: COCCADRAFT_86133.
* THF-polyglutamate <=> THF-polyglutamate. ATP + THF-polyglutamate(n) + L-Glutamate <=> ADP + Orthophosphate + THF-polyglutamate(n+1) (R04241, EC 6.3.2.17). Catalysed by folylpolyglutamate synthase: COCCADRAFT_4389.

[Modules complete in this genome]
* Ubiquinone biosynthesis, eukaryotes, 4-hydroxybenzoate + polyprenyl-PP => ubiquinone (M00128)
* Adenine ribonucleotide biosynthesis, IMP => ADP,ATP (M00049)
* Pyrimidine ribonucleotide biosynthesis, UMP => UDP/UTP,CDP/CTP (M00052)
* C1-unit interconversion, eukaryotes (M00141)
* Glutathione biosynthesis, glutamate => glutathione (M00118)
* Biotin biosynthesis, pimeloyl-ACP/CoA => biotin (M00123)
* Lipoic acid biosynthesis, eukaryotes, octanoyl-ACP => dihydrolipoyl-H (M00882)
* NAD biosynthesis, tryptophan => quinolinate => NAD (M00912)
* Pyridoxal phosphate biosynthesis, R5P + glyceraldehyde-3P + glutamine => pyridoxal-P (M00916)
